Valine, leucine and isoleucine degradation - Lacticaseibacillus paracasei N1115
KEGG pathway lpq00280
Organism: Lacticaseibacillus paracasei N1115 (Prokaryotes > Bacteria > Bacilli > Lacticaseibacillus)
The steps and any description are KEGG's general ones. This genome's genes are matched to them by orthology.
Class: Metabolism > Amino acid metabolism

[Reactions]
* L-Leucine <=> 4-Methyl-2-oxopentanoate. L-Leucine + 2-Oxoglutarate <=> 4-Methyl-2-oxopentanoate + L-Glutamate (R01090, EC 2.6.1.42). Catalysed by branched-chain amino acid aminotransferase: AF91_03585.
* 4-Methyl-2-oxopentanoate + Thiamin diphosphate => 3-Methyl-1-hydroxybutyl-ThPP. 4-Methyl-2-oxopentanoate + Thiamin diphosphate <=> 3-Methyl-1-hydroxybutyl-ThPP + CO2 (R07601, EC 1.2.4.4). Catalysed by 2-oxoisovalerate dehydrogenase E1 component subunit alpha: AF91_06660; 2-oxoisovalerate dehydrogenase E1 component subunit beta: AF91_06665.
* 3-Methyl-1-hydroxybutyl-ThPP + Enzyme N6-(lipoyl)lysine <=> [Dihydrolipoyllysine-residue (2-methylpropanoyl)transferase] S-(3-methylbutanoyl)dihydrolipoyllysine + Thiamin diphosphate (R07602, EC 1.2.4.4). Catalysed by 2-oxoisovalerate dehydrogenase E1 component subunit alpha: AF91_06660; 2-oxoisovalerate dehydrogenase E1 component subunit beta: AF91_06665.
* [Dihydrolipoyllysine-residue (2-methylpropanoyl)transferase] S-(3-methylbutanoyl)dihydrolipoyllysine => 3-Methylbutanoyl-CoA + Enzyme N6-(dihydrolipoyl)lysine. 3-Methylbutanoyl-CoA + Enzyme N6-(dihydrolipoyl)lysine <=> CoA + [Dihydrolipoyllysine-residue (2-methylpropanoyl)transferase] S-(3-methylbutanoyl)dihydrolipoyllysine (R04097, EC 2.3.1.168). Catalysed by 2-oxoisovalerate dehydrogenase E2 component (dihydrolipoyl transacylase): AF91_06670.
* Enzyme N6-(dihydrolipoyl)lysine => Enzyme N6-(lipoyl)lysine. Enzyme N6-(dihydrolipoyl)lysine + NAD+ <=> Enzyme N6-(lipoyl)lysine + NADH + H+ (R07618, EC 1.8.1.4). Catalysed by dihydrolipoyl dehydrogenase: AF91_07320, AF91_06655.
* 3-Methyl-2-oxobutanoic acid + Thiamin diphosphate => 2-Methyl-1-hydroxypropyl-ThPP. 3-Methyl-2-oxobutanoic acid + Thiamin diphosphate <=> 2-Methyl-1-hydroxypropyl-ThPP + CO2 (R07599, EC 1.2.4.4). Catalysed by 2-oxoisovalerate dehydrogenase E1 component subunit alpha: AF91_06660; 2-oxoisovalerate dehydrogenase E1 component subunit beta: AF91_06665.
* 2-Methyl-1-hydroxypropyl-ThPP + Enzyme N6-(lipoyl)lysine <=> [Dihydrolipoyllysine-residue (2-methylpropanoyl)transferase] S-(2-methylpropanoyl)dihydrolipoyllysine + Thiamin diphosphate (R07600, EC 1.2.4.4). Catalysed by 2-oxoisovalerate dehydrogenase E1 component subunit alpha: AF91_06660; 2-oxoisovalerate dehydrogenase E1 component subunit beta: AF91_06665.
* (S)-3-Methyl-2-oxopentanoic acid + Thiamin diphosphate => 2-Methyl-1-hydroxybutyl-ThPP. (S)-3-Methyl-2-oxopentanoic acid + Thiamin diphosphate <=> 2-Methyl-1-hydroxybutyl-ThPP + CO2 (R07603, EC 1.2.4.4). Catalysed by 2-oxoisovalerate dehydrogenase E1 component subunit alpha: AF91_06660; 2-oxoisovalerate dehydrogenase E1 component subunit beta: AF91_06665.
* Enzyme N6-(lipoyl)lysine + 2-Methyl-1-hydroxybutyl-ThPP => [Dihydrolipoyllysine-residue (2-methylpropanoyl)transferase] S-(2-methylbutanoyl)dihydrolipoyllysine + Thiamin diphosphate. 2-Methyl-1-hydroxybutyl-ThPP + Enzyme N6-(lipoyl)lysine <=> [Dihydrolipoyllysine-residue (2-methylpropanoyl)transferase] S-(2-methylbutanoyl)dihydrolipoyllysine + Thiamin diphosphate (R07604, EC 1.2.4.4). Catalysed by 2-oxoisovalerate dehydrogenase E1 component subunit alpha: AF91_06660; 2-oxoisovalerate dehydrogenase E1 component subunit beta: AF91_06665.
* [Dihydrolipoyllysine-residue (2-methylpropanoyl)transferase] S-(2-methylbutanoyl)dihydrolipoyllysine => (S)-2-Methylbutanoyl-CoA + Enzyme N6-(dihydrolipoyl)lysine. (S)-2-Methylbutanoyl-CoA + Enzyme N6-(dihydrolipoyl)lysine <=> CoA + [Dihydrolipoyllysine-residue (2-methylpropanoyl)transferase] S-(2-methylbutanoyl)dihydrolipoyllysine (R03174, EC 2.3.1.168). Catalysed by 2-oxoisovalerate dehydrogenase E2 component (dihydrolipoyl transacylase): AF91_06670.
* Acetyl-CoA <=> Acetoacetyl-CoA. 2 Acetyl-CoA <=> CoA + Acetoacetyl-CoA (R00238, EC 2.3.1.9). Catalysed by acetyl-CoA C-acetyltransferase: AF91_04945.
* Acetyl-CoA + Acetoacetyl-CoA => (S)-3-Hydroxy-3-methylglutaryl-CoA. (S)-3-Hydroxy-3-methylglutaryl-CoA + CoA <=> Acetyl-CoA + H2O + Acetoacetyl-CoA (R01978, EC 2.3.3.10). Catalysed by hydroxymethylglutaryl-CoA synthase: AF91_04955.
* [Dihydrolipoyllysine-residue (2-methylpropanoyl)transferase] S-(2-methylpropanoyl)dihydrolipoyllysine => 2-Methylpropanoyl-CoA + Enzyme N6-(dihydrolipoyl)lysine. 2-Methylpropanoyl-CoA + Enzyme N6-(dihydrolipoyl)lysine <=> CoA + [Dihydrolipoyllysine-residue (2-methylpropanoyl)transferase] S-(2-methylpropanoyl)dihydrolipoyllysine (R02662, EC 2.3.1.168). Catalysed by 2-oxoisovalerate dehydrogenase E2 component (dihydrolipoyl transacylase): AF91_06670.
* (S)-3-Hydroxyisobutyrate <=> (S)-Methylmalonate semialdehyde. (S)-3-Hydroxyisobutyrate + NAD+ <=> (S)-Methylmalonate semialdehyde + NADH + H+ (R05066, EC 1.1.1.31). Catalysed by 3-hydroxyisobutyrate dehydrogenase: AF91_00545.
* L-Valine <=> 3-Methyl-2-oxobutanoic acid. L-Valine + 2-Oxoglutarate <=> 3-Methyl-2-oxobutanoic acid + L-Glutamate (R01214, EC 2.6.1.42). Catalysed by branched-chain amino acid aminotransferase: AF91_03585.
* L-Isoleucine <=> (S)-3-Methyl-2-oxopentanoic acid. L-Isoleucine + 2-Oxoglutarate <=> (S)-3-Methyl-2-oxopentanoic acid + L-Glutamate (R02199, EC 2.6.1.42). Catalysed by branched-chain amino acid aminotransferase: AF91_03585.
